alpha-Linolenic acid metabolism in an organism or community that the file does not name
Subsystem of BF_RA (itsamit/BovineGut), a genome-scale metabolic model of an organism or community that the file does not name. It holds 3 reactions and 1 gene.
The model file names no subsystems; reactions are grouped by the subsystem or pathway that their identifiers have in BiGG, VMH, KEGG or MetaCyc, so a group may be only a fragment of its pathway.

reaction | equation | compartment | EC | gene rule | PMID
rxn07680 | 3-Hydroxy-OPC8-CoA + NAD <=> 3-Oxo-OPC8-CoA + NADH + H+ | c0ra | 1.1.1.211, 1.1.1.35 | fig|6666666.1104744.peg.2092 | -
rxn07688 | 3-Hydroxy-OPC4-CoA + NAD <=> 3-Oxo-OPC4-CoA + NADH + H+ | c0ra | 1.1.1.211, 1.1.1.35 | fig|6666666.1104744.peg.2092 | -
rxn07684 | 3-Hydroxy-OPC6-CoA + NAD <=> 3-Oxo-OPC6-CoA + NADH + H+ | c0ra | 1.1.1.211, 1.1.1.35 | fig|6666666.1104744.peg.2092 | -